Fructose and mannose metabolism in an organism or community that the file does not name
Subsystem of SRR9275562.asm1 (Gibbons-Lab/2021_microbiome_course_data), a genome-scale metabolic model of an organism or community that the file does not name. It holds 6 reactions and 5 genes.
The model file names no subsystems; reactions are grouped by the subsystem or pathway that their identifiers have in BiGG, VMH, KEGG or MetaCyc, so a group may be only a fragment of its pathway.

- ATP + D-Galactose -> ADP + D-Galactose 6-phosphate + H+ in the cytosol. A6PAG, encoded by k141_18_72.
- ATP + Beta D-Galactose -> ADP + D-Galactose 6-phosphate + H+ in the cytosol. A6PAG2, encoded by k141_18_72.
- ATP + Beta-D-fructose -> ADP + D-Fructose 6-phosphate + H+ in the cytosol. ABFPT2, no gene assigned.
- D-Fructose 1-phosphate <-> Dihydroxyacetone phosphate + D-Glyceraldehyde in the cytosol. D Fructose 1 phosphate D glyceraldehyde 3 phosphate lyase (EC 4.1.2.13), encoded by k141_13_14.
- GTP + H+ + D-Mannose 1-phosphate -> GDP-D-mannose + Diphosphate in the cytosol. Mannose 1 phosphate guanylyltransferase (EC 2.7.7.13), encoded by k141_20_15.
- NAD+ + D-Sorbitol -> D-Fructose + H+ + NADH in the cytosol. D sorbitol dehydrogenase  D fructose producing (EC 1.1.1.14, 1.1.1.15), encoded by k141_11_2 or k141_23_3.

Genes: k141_18_72, k141_13_14, k141_20_15, k141_11_2, k141_23_3